One subsystem of SF_539_Zielinski_2017_core (PhysiCelldFBA/dfba_sbml_models), a genome-scale metabolic model of Homo sapiens: 10 reactions and 18 genes.
The model file names no subsystems; reactions are grouped by the subsystem or pathway that their identifiers have in BiGG, VMH, KEGG or MetaCyc, so a group may be only a fragment of its pathway.

- ATP + Citrate + CoA => Acetyl-CoA + ADP + Oxaloacetate + Phosphate in the cytosol. ATP-Citrate lyase (EC 2.3.3.8, 4.1.3.6), encoded by ACLY or ACLY.
- H+ + NADH + Oxaloacetate => L-Malate + NAD+ in the cytosol. malate dehydrogenase (EC 1.1.1.299, 1.1.1.37), encoded by MDH1B or MDH1.
- CoA + GTP + Succinate <=> GDP + Phosphate + Succinyl-CoA in the mitochondrion. Succinate--CoA ligase (GDP-forming) (EC 6.2.1.4), encoded by SUCLG2 and SUCLG1.
- Ubiquinone-10 + Succinate => Fumarate + Ubiquinol-10 in the mitochondrion. Succinate dehydrogenase (EC 1.3.5.1), encoded by SI or MGAM.
- Fumarate + H2O <=> L-Malate in the mitochondrion. fumarase, mitochondrial (EC 4.2.1.2), encoded by FH.
- L-Malate + NAD+ <=> H+ + NADH + Oxaloacetate in the mitochondrion. malate dehydrogenase, mitochondrial (EC 1.1.1.299, 1.1.1.37), encoded by MDH2.
- Acetyl-CoA + H2O + Oxaloacetate => Citrate + CoA + H+ in the mitochondrion. citrate synthase (EC 2.3.3.1, 2.3.3.16, 2.3.3.3), encoded by CS or CS.
- Citrate <=> Isocitrate in the mitochondrion. Aconitate hydratase (EC 4.2.1.3), encoded by ACO2.
- Isocitrate + NAD+ => 2-Oxoglutarate + CO2 + NADH in the mitochondrion. Isocitrate dehydrogenase (NAD+) (EC 1.1.1.286, 1.1.1.41), encoded by (IDH3A and IDH3B and IDH3G) or (IDH3A and IDH3B and IDH3G) or (IDH3A and IDH3B and IDH3G) or (IDH3A and IDH3B and IDH3G) or (IDH3A and IDH3B and IDH3G) or (IDH3A and IDH3B and IDH3G).
- 2-Oxoglutarate + CoA + NAD+ => CO2 + NADH + Succinyl-CoA in the mitochondrion. 2-oxoglutarate dehydrogenase (EC 1.2.1.52, 1.2.4.2, 1.8.1.4), encoded by (DLD and PDHX and DLST and OGDH) or (DLD and PDHX and DLST and OGDH).

Genes: ACLY, ACO2, DLD, PDHX, DLST, OGDH, CS, FH, IDH3A, IDH3B, IDH3G, MDH1B, MDH1, MDH2, SUCLG2, SUCLG1, SI, MGAM

Subsystem: Citric Acid Cycle